Synthesis and degradation of ketone bodies in Streptococcus pneumoniae serotype 14 (strain INV200)
Subsystem of Path2Models BMID000000142308, a genome-scale metabolic model of Streptococcus pneumoniae serotype 14 (strain INV200). It holds 1 reaction and 1 gene.
The model assigns no subsystems; reactions are grouped by the KEGG pathway of their KEGG reaction, so a group may be only a fragment of its pathway. Arrows are two-way because the pipeline did not curate directions.

- H(+) + CoA + (3S)-3-hydroxy-3-methylglutaryl-CoA(5-) <-> acetoacetyl-CoA(4-) + H2O + acetyl-CoA(4-) in the intracellular. acetyl-CoA:acetoacetyl-CoA C-acetyltransferase (thioester-hydrolysing, carboxymethyl-forming) (EC 2.3.3.10, 4.1.3.5), encoded by SPNINV200_15490. KEGG R01978.